4-hydroxymandelate degradation in Nostoc punctiforme
Subsystem of Nostoc-punctiforme (paromita98/RECONSTRUCTION-OF-GENOME-SCALE-METABOLIC-MODEL), a genome-scale metabolic model of Nostoc punctiforme. It holds 7 reactions and 6 genes.

1. benzoylformate carboxy-lyase (benzaldehyde-forming), EC 4.1.1.7
   H+ + Benzoylformate => CO2 + Benzaldehyde  (cytosol)
   KEGG R01764; MetaNetX MNXR107162

2. 4-Hydroxybenzoylformate carboxy-lyase, EC 4.1.1.7
   H+ + 4-Hydroxybenzoylformate => CO2 + p-Hydroxybenzaldehyde  (cytosol)
   KEGG R02672; MetaNetX MNXR107657

3. 4-hydroxybenzaldehyde:NAD+ oxidoreductase, EC 1.2.1.28
   H2O + NAD + p-Hydroxybenzaldehyde <=> 2 H+ + NADH + 4-Hydroxybenzoate  (cytosol)
   Genes: NC_010628_1_1438448_1439881
   KEGG R01293; MetaNetX MNXR105209

4. 4-hydroxybenzoate,NADPH:oxygen oxidoreductase (3-hydroxylating), EC 1.14.13.2
   H+ + O2 + NADPH + 4-Hydroxybenzoate => H2O + NADP + Protocatechuate  (cytosol)
   Genes: NC_010628_1_3399157_3397883 or NC_010628_1_4712527_4713864 or NC_010628_1_4714394_4715731 or NC_010628_1_4839132_4837792 or NC_010628_1_5487268_5485949
   KEGG R01298; MetaNetX MNXR95009

5. mandelate racemase, EC 5.1.2.2
   (S)-Mandelate <=> (R)-Mandelate  (cytosol)
   KEGG R03791; MetaNetX MNXR108427

6. (S)-4-Hydroxymandelate racemase, EC 5.1.2.2
   (S)-4-Hydroxymandelate <=> (R)-4-Hydroxymandelate  (cytosol)
   KEGG R04161; MetaNetX MNXR108699

7. 3-hydroxybenzaldehyde:NAD+ oxidoreductase, EC 1.2.1.28
   H2O + NAD + 3-Hydroxybenzaldehyde <=> 2 H+ + NADH + 3-Hydroxybenzoate  (cytosol)
   Genes: NC_010628_1_1438448_1439881
   KEGG R07667; MetaNetX MNXR111262